coenzyme A biosynthesis I (prokaryotic) in Streptococcus gallolyticus subsp. gallolyticus DSM 16831
Subsystem of Generated by homology with MetaCyc database (JunGeng/Microbiota-D3), a genome-scale metabolic model of Streptococcus gallolyticus subsp. gallolyticus DSM 16831. It holds 3 reactions and 2 genes.

- (R)-4'-phosphopantothenate + CTP + L-cysteine -> CMP + diphosphate + H+ + (R)-4'-phosphopantothenoyl-L-cysteine in the system. phosphopantothenoylcysteine synthetase (EC 6.3.2.5), encoded by WP_077496881.1.
- H+ + (R)-4'-phosphopantothenoyl-L-cysteine -> CO2 + 4'-phosphopantetheine in the system. phosphopantothenoylcysteine decarboxylase;4'-phosphopantothenoylcysteine decarboxylase (EC 4.1.1.36), encoded by WP_077496881.1.
- ATP + 4'-phosphopantetheine + H+ -> 3'-dephospho-CoA + diphosphate in the system. 4'-phosphopantetheine adenylyltransferase;pantetheine-phosphate adenylyltransferase;4'-phosphopantotheine adenylyltransferase (EC 2.7.7.3), encoded by WP_077496397.1.